One subsystem of AGORA2 Bacteroides fragilis CL05T00C42, a genome-scale metabolic model of Bacteroides fragilis CL05T00C42, version 2.01: 20 reactions and 33 genes.

1. O3-Acetyl-L-serine acetate-lyase (adding 3,4-dihydroxypyridin-1-yl)
   3,4-Dihydroxypyridine + O-Acetyl-L-serine ⇌ 3-(3,4-Dihydroxypyridin-1-yl)-L-alanine + Acetate + 2 H+  (cytosol)
   Genes: HMPREF1079_RS16205 or HMPREF1079_RS18385 or HMPREF1079_RS10610

2. aspartate kinase, irreversible
   L-aspartate + ATP → 4-Phospho-L-aspartate + ADP  (cytosol)
   Genes: 997880.3.2211.peg or 997880.3.2244.peg or 997880.3.2454.peg

3. aspartate-semialdehyde dehydrogenase, EC 1.2.1.11
   L-Aspartate 4-semialdehyde + NADP+ + phosphate ⇌ 4-Phospho-L-aspartate + H+ + NADPH  (cytosol)
   Genes: 997880.3.2092_2.peg

4. Choline sulfate sulfohydrolase, EC 3.1.6.6
   Choline sulfate + H2O → Choline + H+ + sulfate  (cytosol)
   Genes: HMPREF1079_RS11345 or WP_005802003.1

5. choline dehydrogenase, EC 1.1.1.-, 1.1.1.1
   Choline + NAD+ → betaine aldehyde + H+ + NADH  (cytosol)
   Genes: WP_005788268.1 or HMPREF1079_RS17690 or HMPREF1079_RS17695 or WP_005800851.1

6. glycerate dehydrogenase, EC 1.1.1.29
   H+ + 3-hydroxypyruvate + NADH ⇌ D-glycerate + NAD+  (cytosol)
   Genes: WP_005786931.1

7. homoserine dehydrogenase (NADH), EC 1.1.1.3
   L-homoserine + NAD+ ⇌ L-Aspartate 4-semialdehyde + H+ + NADH  (cytosol)
   Genes: 997880.3.2244_1.peg

8. homoserine dehydrogenase (NADPH), EC 1.1.1.3
   L-homoserine + NADP+ ⇌ L-Aspartate 4-semialdehyde + H+ + NADPH  (cytosol)
   Genes: 997880.3.2244.peg

9. homoserine kinase, EC 2.7.1.39
   ATP + L-homoserine → ADP + H+ + O-phosphonato-L-homoserine(2-)  (cytosol)
   Genes: 997880.3.2245_7.peg

10. Threonine Synthase, EC 4.2.3.1
   H2O + O-phosphonato-L-homoserine(2-) → phosphate + L-threonine  (cytosol)
   Genes: 997880.3.2246.peg

11. Threonine Aldolase, EC 4.1.2.5
   L-threonine ⇌ Acetaldehyde + Glycine  (cytosol)
   Genes: 997880.3.2798.peg

12. glycine-cleavage complex, EC 1.4.4.2
   Glycine + H+ + Lipoylprotein → S-Aminomethyldihydrolipoylprotein + CO2  (cytosol)
   Genes: HMPREF1079_RS21060

13. glycine cleavage complex, EC 2.1.2.10
   S-Aminomethyldihydrolipoylprotein + 5,6,7,8-Tetrahydrofolate → Dihydrolipolprotein + 5,10-Methylenetetrahydrofolate + Ammonium  (cytosol)
   Genes: (HMPREF1079_RS01695 and HMPREF1079_RS17345) or (HMPREF1079_RS11880 or WP_017141793.1)

14. glycine-cleavage complex, EC 1.8.1.4
   Dihydrolipolprotein + NAD+ → H+ + Lipoylprotein + NADH  (cytosol)
   Genes: (HMPREF1079_RS11165 or WP_005786461.1) or (HMPREF1079_RS21060 and HMPREF1079_RS01695) or (unknown gene and HMPREF1079_RS01695 and unknown gene)

15. Glycine Hydroxymethyltransferase, Reversible, EC 2.1.2.1
   L-serine + 5,6,7,8-Tetrahydrofolate ⇌ Glycine + H2O + 5,10-Methylenetetrahydrofolate  (cytosol)
   Genes: 997880.3.3873.peg

16. glycine C-acetyltransferase, EC 2.3.1.29
   Acetyl-CoA + Glycine ⇌ L-2-amino-3-oxobutanoic acid + CoA  (cytosol)
   Genes: 997880.3.2432_4.peg or 997880.3.3766_5.peg

17. L-threonine dehydrogenase, EC 1.1.1.103
   NAD+ + L-threonine → L-2-amino-3-oxobutanoic acid + H+ + NADH  (cytosol)
   Genes: 997880.3.2431.peg

18. 3-Phospho-D-glycerateNAD+ 2-oxidoreductase, EC 1.1.1.95
   3-Phospho-D-glycerate + NAD+ ⇌ 3-phosphonatooxypyruvate(3-) + H+ + NADH  (cytosol)
   Genes: 997880.3.52.peg

19. Phosphoserine Transaminase, EC 2.6.1.52
   3-phosphonatooxypyruvate(3-) + L-glutamate → 2-Oxoglutarate + O-Phospho-L-serine  (cytosol)
   Genes: 997880.3.329_5.peg or 997880.3.53_2.peg

20. Phosphoserine Phosphatase (L-Serine), EC 3.1.3.3
   H2O + O-Phospho-L-serine → phosphate + L-serine  (cytosol)
   Genes: 997880.3.3788_4.peg

Genes: HMPREF1079_RS16205, HMPREF1079_RS18385, HMPREF1079_RS10610, 997880.3.2092_2.peg, 997880.3.2211.peg, 997880.3.2244.peg, 997880.3.2454.peg, WP_005788268.1, HMPREF1079_RS17690, HMPREF1079_RS17695, WP_005800851.1, HMPREF1079_RS11345, WP_005802003.1, HMPREF1079_RS21060, HMPREF1079_RS01695, HMPREF1079_RS17345, HMPREF1079_RS11880, WP_017141793.1, HMPREF1079_RS11165, WP_005786461.1, 997880.3.3873.peg, 997880.3.2432_4.peg, 997880.3.3766_5.peg, WP_005786931.1, 997880.3.2244_1.peg, 997880.3.2245_7.peg, 997880.3.52.peg, 997880.3.329_5.peg, 997880.3.53_2.peg, 997880.3.3788_4.peg, 997880.3.2798.peg, 997880.3.2431.peg, 997880.3.2246.peg

Subsystem: Glycine, serine, alanine, and threonine metabolism